RNA degradation - Campylobacter jejuni subsp. jejuni 81116
KEGG pathway cju03018
Organism: Campylobacter jejuni subsp. jejuni 81116 (Prokaryotes > Bacteria > Campylobacterota > Campylobacter)
Derived from the reference map by orthology, which does not show that the pathway is active here.
Class: Genetic Information Processing > Folding, sorting and degradation

Genes
- C8J_0543: probable (di)nucleoside polyphosphate hydrolase [K08311; EC 3.6.1.-]
- eno (C8J_1573): phosphopyruvate hydratase [K01689; EC 4.2.1.11]
- pnp (C8J_1197): polyribonucleotide nucleotidyltransferase [K00962; EC 2.7.7.8]
- C8J_0590: putative ribonuclease [K12573; EC 3.1.13.1]
- rho (C8J_1102): transcription termination factor [K03628]
- C8J_1152: hypothetical protein [K18682; EC 3.1.-.-]
- C8J_1614: hypothetical protein [K12574; EC 3.1.-.-]
- dnaK (C8J_0710): chaperone protein DnaK [K04043]
- groEL (C8J_1164): co-chaperonin GroEL [K04077; EC 5.6.1.7]
- ppk (C8J_1277): polyphosphate kinase [K00937; EC 2.7.4.1]
- C8J_0566: hypothetical protein [K22468; EC 2.7.4.34]
